One subsystem of 2702.174 (emmamglass/bacterialvaginosis_interactions), a genome-scale metabolic model of Gardnerella vaginalis: 4 reactions and 7 genes.
The model file names no subsystems; reactions are grouped by the subsystem or pathway that their identifiers have in BiGG, VMH, KEGG or MetaCyc, so a group may be only a fragment of its pathway.
Gene identifiers with a prefix, such as mthm:FZP57_05255, appear to be sequence matches in KEGG and can belong to other species.

1. Udp-N-Acetylmuramoyl-L-Alanyl-D-Glutamate:(L)-Meso-2,6-Diaminoheptanedioate Gamma-Ligase (Adp-Forming), EC 6.3.2.13
   meso-2,6-Diaminopimelate + UDP-N-acetylmuramoyl-L-alanyl-D-glutamate + ATP => UDP-N-acetylmuramoyl-L-alanyl-D-gamma-glutamyl-meso-2-6-diaminopimelate + ADP + Phosphate + H+  (cytosol)
   Genes: mthm:FZP57_05255 or sclf:BB341_21610 or blo:BL1356

2. UDP-N-acetylmuramoyl-L-alanyl-D-glutamyl-meso-2,6-diaminopimeloyl-D-alanyl-D-alanine synthetase, EC 6.3.2.10, 6.3.2.15
   Ala-Ala + ATP + UDP-N-acetylmuramoyl-L-alanyl-D-gamma-glutamyl-meso-2-6-diaminopimelate <=> ADP + Phosphate + H+ + UDP-N-acetylmuramoyl-L-alanyl-D-glutamyl-6-carboxy-L-lysyl-D-alanyl- D-alanine  (cytosol)
   Genes: slac:SKTS_14590 or gva:HMPREF0424_1105

3. Acetyl-L,L-diaminopimelate aminotransferase, EC 2.6.1.-
   N-acetyl-LL-2,6-diaminopimelate + 2-Oxoglutarate <=> L-2-Acetamido-6-oxopimelate + L-Glutamate  (cytosol)
   Genes: ppy:PPE_03297

4. N-Succinyl-LL-2,6-diaminoheptanedioate amidohydrolase, EC 3.5.1.18
   N-Succinyl-L-2,6-diaminopimelate + H2O <=> LL-2,6-Diaminopimelate + Succinate  (cytosol)
   Genes: smn:SMA_1759

Genes: mthm:FZP57_05255, sclf:BB341_21610, blo:BL1356, ppy:PPE_03297, slac:SKTS_14590, gva:HMPREF0424_1105, smn:SMA_1759

Subsystem: Lysine biosynthesis